One subsystem of NP_bin_60_pep (JianfengLiu1/Biohydrogen_GEMs_iMeta), a genome-scale metabolic model of an organism or community that the file does not name: 24 reactions.
The model file names no subsystems; reactions are grouped by the subsystem or pathway that their identifiers have in BiGG, VMH, KEGG or MetaCyc, so a group may be only a fragment of its pathway.

1. Hydrogen peroxide transport via diffusion (external)
   Hydrogen peroxide [extracellular space] <=> Hydrogen peroxide [periplasm]
   Genes: none (spontaneous)

2. H2O transport via diffusion (extracellular to periplasm)
   H2O [extracellular space] <=> H2O [periplasm]
   Genes: none (spontaneous)

3. Oxygen transport via diffusion (extracellular to periplasm)
   O2 [extracellular space] <=> O2 [periplasm]
   Genes: none (spontaneous)

Boundary reactions, extracellular space, both ways: 2',3'-Cyclic AMP; 2',3'-Cyclic CMP; 2',3'-Cyclic GMP; 2',3'-Cyclic UMP; Agmatine; N-Acetyl-D-glucosamine(anhydrous)N-Acetylmuramic acid; L-Asparagine; Cadmium; Chloramphenicol; Co2+; L-Glutamine; Glycine betaine; Guanosine; Myo-Inositol; Potassium; L-alanine-L-glutamate; Nickel; Nitrite; L-Prolinylglycine; Pseudouridine; Tetracycline.

Subsystem: Transport, Outer Membrane Porin